C_difficile_630 (cumbof/muODE): 3,5-dichlorocatechol degradation
Organism: an organism or community that the file does not name
3 reactions and 1 gene.

- H+ + NADH + Maleylacetate -> NAD + 3-Oxoadipate in the cytosol. 3-oxoadipate:NAD+ oxidoreductase (EC 1.3.1.32), encoded by NC_009089_1_594.
- H+ + NADPH + Maleylacetate -> NADP + 3-Oxoadipate in the cytosol. 3-oxoadipate:NADP+ oxidoreductase (EC 1.3.1.32), encoded by NC_009089_1_594.
- H+ + NADH + 5-Methylmaleylacetate -> NAD + 2-Methyl-3-oxoadipate in the cytosol. maleylacetate reductase (EC 1.3.1.32), encoded by NC_009089_1_594.